Pentose phosphate pathway in Pseudomonas putida KT2440
Subsystem of iJN1462 (nk17111025-hub/ATCC23270-GEM), a genome-scale metabolic model of Pseudomonas putida KT2440. It holds 12 reactions and 13 genes.
The model file names no subsystems; reactions are grouped by the subsystem or pathway that their identifiers have in BiGG, VMH, KEGG or MetaCyc, so a group may be only a fragment of its pathway.

reaction | equation | compartment | EC | gene rule | PMID
glucose 6 phosphate dehydrogenase | D Glucose 6 phosphate + NADP+ => 6 phospho D glucono 1 5 lactone + H + Nicotinamide adenine dinucleotide phosphate reduced | cytosol | 1.1.1.363, 1.1.1.49 | zwfA [PP_1022] or zwf [PP_5351] or zwfB [PP_4042] | -
6 phosphogluconolactonase | 6 phospho D glucono 1 5 lactone + H2O => 6 Phospho D gluconate + H | cytosol | 3.1.1.31 | pgl [PP_1023] | -
6 phosphogluconate dehydratase | 6 Phospho D gluconate => 2 Dehydro 3 deoxy D gluconate 6 phosphate + H2O | cytosol | 4.2.1.12 | edd [PP_1010] | -
2 dehydro 3 deoxy phosphogluconate aldolase | 2 Dehydro 3 deoxy D gluconate 6 phosphate => Glyceraldehyde 3 phosphate + Pyruvate | cytosol | 4.1.2.14, 4.1.2.55 | eda [PP_1024] | -
transaldolase | Glyceraldehyde 3 phosphate + Sedoheptulose 7 phosphate <=> D Erythrose 4 phosphate + D Fructose 6 phosphate | cytosol | 2.2.1.2 | tal [PP_2168] | -
transketolase | D Erythrose 4 phosphate + D Xylulose 5 phosphate <=> D Fructose 6 phosphate + Glyceraldehyde 3 phosphate | cytosol | 2.2.1.1 | tktA [PP_4965] | -
transketolase | alpha D Ribose 5 phosphate + D Xylulose 5 phosphate <=> Glyceraldehyde 3 phosphate + Sedoheptulose 7 phosphate | cytosol | 2.2.1.1 | tktA [PP_4965] | -
phosphogluconate dehydrogenase | 6 Phospho D gluconate + NADP+ => CO2 + Nicotinamide adenine dinucleotide phosphate reduced + D Ribulose 5 phosphate | cytosol | 1.1.1.351, 1.1.1.44 | gntZ [PP_4043] | -
ribulose 5 phosphate 3 epimerase | D Ribulose 5 phosphate <=> D Xylulose 5 phosphate | cytosol | 5.1.3.1 | rpe [PP_0415] | -
ribose 5 phosphate isomerase | alpha D Ribose 5 phosphate <=> D Ribulose 5 phosphate | cytosol | 5.3.1.6 | rpiA [PP_5150] | -
Glucose 6 phosphate isomerase | D Glucose 6 phosphate <=> beta D glucose 6 phosphate | cytosol | 5.1.3.15, 5.3.1.9 | pgi-I [PP_1808] or pgi-II [PP_4701] | -
beta D Glucose 6 phosphateNADP 1 oxoreductase | beta D glucose 6 phosphate + NADP+ => 6 phospho D glucono 1 5 lactone + H + Nicotinamide adenine dinucleotide phosphate reduced | cytosol | 1.1.1.363, 1.1.1.49 | zwfA [PP_1022] or zwf [PP_5351] or zwfB [PP_4042] | -

Genes: eda, edd, zwfA, zwf, zwfB, pgi-I, pgi-II, gntZ, pgl, rpe, rpiA, tal, tktA